One subsystem of jmc_AM1_KO (jeremymchacon/comets_protocols), a genome-scale metabolic model of an organism or community that the file does not name: 6 reactions.
The model file names no subsystems; reactions are grouped by the subsystem or pathway that their identifiers have in BiGG, VMH, KEGG or MetaCyc, so a group may be only a fragment of its pathway.

reaction | equation | compartment | EC | gene rule | PMID
Glycerophosphodiester phosphodiesterase (Glycerophosphocholine) | Sn-Glycero-3-phosphocholine + H2O → Choline C5H14NO + Glycerol 3-phosphate + H+ | cytosol | 3.1.4.2, 3.1.4.46 | - | -
Choline kinase | Choline C5H14NO + ATP C10H12N5O13P3 → Choline phosphate C5H13NO4P + ADP C10H12N5O10P2 + H+ | cytosol | 2.7.1.32 | - | -
Glycerophosphodiester phosphodiesterase (Glycerophosphoethanolamine) | Sn-Glycero-3-phosphoethanolamine + H2O → Ethanolamine + Glycerol 3-phosphate + H+ | cytosol | 3.1.4.2, 3.1.4.46 | - | -
Glycerophosphodiester phosphodiesterase (Glycerophosphoglycerol) | Glycerophosphoglycerol + H2O → Glycerol + Glycerol 3-phosphate + H+ | cytosol | 3.1.4.46 | - | -
Glycerophosphodiester phosphodiesterase (Glycerophosphoinositol) | Sn-Glycero-3-phospho-1-inositol + H2O → Myo-Inositol + Glycerol 3-phosphate + H+ | cytosol | 3.1.4.44 | - | -
Glycerophosphodiester phosphodiesterase (Glycerophosphoserine) | Glycerophosphoserine + H2O → Glycerol 3-phosphate + H+ + ser-L | cytosol | 3.1.4.46 | - | -

Subsystem: Glycerophospholipid metabolism